Cardiolipin Biosynthesis CL(i-12:0/i-20:0/a-17:0/i-12:0)[rac] (PW614734)

Organism: Bos taurus
Category: Metabolic
Propagated by homology from PW500658

Description
Cardiolipin (CL) is an important component of the inner mitochondrial membrane where it constitutes about 20% of the total lipid composition. It is essential for the optimal function of numerous enzymes that are involved in mitochondrial energy metabolism (Wikipedia). Cardiolipin biosynthesis occurs mainly in the mitochondria, but there also exists an alternative synthesis route for CDP-diacylglycerol that takes place in the endoplasmic reticulum. This second route may supplement this pathway. All membrane-localized enzymes are coloured dark green in the image. First, dihydroxyacetone phosphate (or glycerone phosphate) from glycolysis is used by the cytosolic enzyme glycerol-3-phosphate dehydrogenase [NAD(+)] to synthesize sn-glycerol 3-phosphate. Second, the mitochondrial outer membrane enzyme glycerol-3-phosphate acyltransferase esterifies an acyl-group to the sn-1 position of sn-glycerol 3-phosphate to form 1-acyl-sn-glycerol 3-phosphate (lysophosphatidic acid or LPA). Third, the enzyme 1-acyl-sn-glycerol-3-phosphate acyltransferase converts LPA into phosphatidic acid (PA or 1,2-diacyl-sn-glycerol 3-phosphate) by esterifying an acyl-group to the sn-2 position of the glycerol backbone. PA is then transferred to the inner mitochondrial membrane to continue cardiolipin synthesis. Fourth, magnesium-dependent phosphatidate cytidylyltransferase catalyzes the conversion of PA into CDP-diacylglycerol. Fifth, CDP-diacylglycerol--glycerol-3-phosphate 3-phosphatidyltransferase synthesizes phosphatidylglycerophosphate (PGP). Sixth, phosphatidylglycerophosphatase and protein-tyrosine phosphatase dephosphorylates PGP to form phosphatidylglycerol (PG). Last, cardiolipin synthase catalyzes the synthesis of cardiolipin by transferring a phosphatidyl group from a second CDP-diacylglycerol to PG. It requires a divalent metal cation cofactor.

Proteins
Glycerol-3-phosphate dehydrogenase [NAD(+)], cytoplasmic (GPD1, Q5EA88); Glycerol-3-phosphate dehydrogenase [NAD(+)], cytoplasmic (GPD1, Q2HJE6); Phosphatidate cytidylyltransferase 2 (CDS2, A0JNC1); CDP-diacylglycerol--glycerol-3-phosphate 3-phosphatidyltransferase, mitochondrial (PGS1, Q2KJ28); Glycerol-3-phosphate acyltransferase; 1-Acyl-sn-glycerol-3-phosphate acyltransferase epsilon; Phosphatidylglycerophosphatase and protein-tyrosine phosphatase 1; Cardiolipin synthase

Genes in the diagram
GPAM, AGPAT4, PTPMT1, CRLS1

Metabolites
CDP-DG(a-17:0/i-12:0); CDP-DG(i-12:0/i-20:0); Coenzyme A; Cytidine monophosphate; Cytidine triphosphate; Dihydroxyacetone phosphate; Glycerol 3-phosphate; Hydrogen Ion; Isododecanoyl-CoA; Isoeicosanoyl-CoA; LysoPA(i-12:0/0:0); NAD; NADH; PA(i-12:0/i-20:0); PG(16:0/16:0); PGP(i-12:0/i-20:0); Phosphate; Pyrophosphate; Water

Reactions among these elements
1. Dihydroxyacetone phosphate + NADH => Glycerol 3-phosphate + NAD; catalysed by Glycerol-3-phosphate dehydrogenase [NAD(+)], cytoplasmic (GPD1)
2. Isododecanoyl-CoA + Glycerol 3-phosphate => Coenzyme A + LysoPA(i-12:0/0:0); catalysed by Glycerol-3-phosphate acyltransferase
3. LysoPA(i-12:0/0:0) + Isoeicosanoyl-CoA => PA(i-12:0/i-20:0) + Coenzyme A; catalysed by 1-Acyl-sn-glycerol-3-phosphate acyltransferase epsilon
4. Cytidine triphosphate + PA(i-12:0/i-20:0) => Pyrophosphate + CDP-DG(i-12:0/i-20:0); catalysed by Phosphatidate cytidylyltransferase 2
5. CDP-DG(i-12:0/i-20:0) + Glycerol 3-phosphate => PGP(i-12:0/i-20:0) + Cytidine monophosphate; catalysed by CDP-diacylglycerol--glycerol-3-phosphate 3-phosphatidyltransferase, mitochondrial